Vitamin B6 metabolism in Merdimonas faecis
Subsystem of 1653435.0 (lanl/friendlyNets), a genome-scale metabolic model of Merdimonas faecis. It holds 9 reactions and 7 genes.
The model file names no subsystems; reactions are grouped by the subsystem or pathway that their identifiers have in BiGG, VMH, KEGG or MetaCyc, so a group may be only a fragment of its pathway.

1. NAD-dependent threonine 4-phosphate dehydrogenase, EC 1.1.1.262
   4-(Phosphonooxy)-threonine + NAD <-> 2-Amino-3-oxo-4-phosphonooxybutyrate + NADH + H+  (cytosol)
   Genes: WP_270643682.1

2. O-Phospho-4-hydroxy-L-threonine phospho-lyase (adding water), EC 4.2.3.1
   H2O + 4-(Phosphonooxy)-threonine -> 4-Hydroxy-L-threonine + Phosphate  (cytosol)
   Genes: WP_270643574.1

3. ATP:pyridoxine 5'-phosphotransferase, EC 2.7.1.-, 2.7.1.35
   Pyridoxol + ATP -> Pyridoxine phosphate + ADP + H+  (cytosol)
   Genes: BKD12_RS10275 [WP_070089224.1]

4. Pyridoxine 5-phosphate:oxygen oxidoreductase (deaminating), EC 1.4.3.5
   O2 + Pyridoxine phosphate -> Pyridoxal phosphate + H2O2  (cytosol)
   Genes: WP_270644393.1

5. pyridoxal-5'-phosphate phosphohydrolase, EC 3.1.3.74
   H2O + Pyridoxal phosphate -> Pyridoxal + Phosphate  (cytosol)
   Genes: WP_270645068.1 or WP_270645153.1

6. ATP:pyridoxal 5'-phosphotransferase, EC 2.7.1.35
   ATP + Pyridoxal -> ADP + Pyridoxal phosphate + H+  (cytosol)
   Genes: BKD12_RS10275 [WP_070089224.1]

7. ATP:pyridoxal 5'-phosphotransferase, EC 2.7.1.35
   PM + ATP -> ADP + H+ + Pyridoxamine phosphate  (cytosol)
   Genes: BKD12_RS10275 [WP_070089224.1]

8. Pyridoxamine-5'-phosphate:oxygen oxidoreductase (deaminating), EC 1.4.3.5
   Pyridoxamine phosphate + H2O + O2 -> Pyridoxal phosphate + NH3 + H2O2  (cytosol)
   Genes: WP_270644393.1

9. O-Phospho-4-hydroxy-L-threonine:2-oxoglutarate aminotransferase, EC 2.6.1.52
   2-Oxoglutarate + 4-(Phosphonooxy)-threonine <-> 2-Oxo-3-hydroxy-4-phosphobutanoate + L-Glutamate  (cytosol)
   Genes: WP_270644166.1